One subsystem of 1382920.3 (emmamglass/Bacterial_Pathogens_GENRE_Database), a genome-scale metabolic model of Helicobacter pylori oki102: 7 reactions and 11 genes.
The model file names no subsystems; reactions are grouped by the subsystem or pathway that their identifiers have in BiGG, VMH, KEGG or MetaCyc, so a group may be only a fragment of its pathway.
Gene identifiers with a prefix, such as hmo:HM1_1592, appear to be sequence matches in KEGG and can belong to other species.

1. Udp-N-Acetylmuramoyl-L-Alanyl-D-Glutamyl-L-Lysine:Alanyl-D-Alanine Ligase (Adp-Forming), EC 6.3.2.10
   UDP-N-acetylmuramoyl-L-alanyl-D-glutamyl-L-lysine + ATP + Ala-Ala <=> UDP-N-acetylmuramoyl-L-alanyl-D-glutamyl-L-lysyl-D-alanyl-D-alanine + ADP + Phosphate + H+  (cytosol)
   Genes: hmo:HM1_1592 or hpyb:HPOKI102_03355 or slac:SKTS_14590

2. [Poly-N-Acetyl-D-Glucosaminyl-(1->4)-(N-Acetyl-D-Muramoylpentapeptide)]-Diphosphoundecaprenol:[N-Acetyl-D-Glucosaminyl-(1->4)-N-Acetyl-D-Muramoylpentapeptide]-Diphosphoundecaprenol Polysaccharidetransferase, EC 2.4.1.129
   Bactoprenyl diphosphate => Undecaprenyl-diphospho-N-acetylmuramoyl--N-acetylglucosamine-L-ala-D-glu-meso-2-6-diaminopimeloyl-D-ala-D-ala  (cytosol)
   Genes: toc:Toce_0254 or pft:JBW_02086 or nmv:NITMOv2_4097 or cpy:Cphy_1337

3. Udp-N-Acetyl-D-Glucosamine:Undecaprenyl-Diphospho-N-Acetylmuramoyl-L-Alanyl-Gamma-D-Glutamyl-Meso-2,6-Diaminopimeloyl-D-Alanyl-D-Alanine 4-Beta-N-Acetylglucosaminlytransferase, EC 2.4.1.227
   Undecaprenyl-diphospho-N-acetylmuramoyl-L-alanyl-D-glutamyl-meso-2-6-diaminopimeloyl-D-alanyl-D-alanine + UDP-N-acetylglucosamine <=> Undecaprenyl-diphospho-N-acetylmuramoyl--N-acetylglucosamine-L-ala-D-glu-meso-2-6-diaminopimeloyl-D-ala-D-ala + UDP  (cytosol)
   Genes: hpyb:HPOKI102_06090

4. Undecaprenyl-diphosphate phosphohydrolase, EC 3.6.1.27
   Bactoprenyl diphosphate + H2O => Undecaprenylphosphate + Phosphate + 2 H+  (cytosol)
   Genes: hcm:HCD_02085 or hpyb:HPOKI102_02780

5. Udpmurac(Oyl-L-Ala-D-Gamma-Glu-L-Lys-D-Ala-D-Ala):Undecaprenyl-Phosphate Phospho-N-Acetylmuramoyl-Pentapeptide-Transferase, EC 2.7.8.13
   UDPMurAc(oyl-L-Ala-D-gamma-Glu-L-Lys-D-Ala-D-Ala) + Undecaprenylphosphate <=> MurAc(oyl-L-Ala-D-gamma-Glu-L-Lys-D-Ala-D-Ala)-diphospho- undecaprenol + UMP  (cytosol)
   Genes: hpv:HPV225_0492

6. Udp-N-Acetylmuramoyl-L-Alanyl-Gamma-D-Glutamyl-Meso-2,6-Diaminopimeloyl-D-Alanyl-D-Alanine:Undecaprenyl-Phosphate Phospho-N-Acetylmuramoyl-Pentapeptide-Transferase, EC 2.7.8.13
   Undecaprenylphosphate + UDP-N-acetylmuramoyl-L-alanyl-D-glutamyl-6-carboxy-L-lysyl-D-alanyl- D-alanine <=> Undecaprenyl-diphospho-N-acetylmuramoyl-L-alanyl-D-glutamyl-meso-2-6-diaminopimeloyl-D-alanyl-D-alanine + UMP  (cytosol)
   Genes: hpv:HPV225_0492

7. Udp-N-Acetyl-D-Glucosamine:N-Acetyl-Alpha-D-Muramyl(Oyl-L-Ala-Gamma-D-Glu-L-Lys-D-Ala-D-Ala)-Diphosphoundecaprenol 4-Beta-N-Acetylglucosaminlytransferase, EC 2.4.1.227
   UDP-N-acetylglucosamine + MurAc(oyl-L-Ala-D-gamma-Glu-L-Lys-D-Ala-D-Ala)-diphospho- undecaprenol <=> Undecaprenyl-diphospho-N-acetylmuramoyl-(N-acetylglucosamine)-L-alanyl-gamma-D-glutamyl-L-lysyl-D-alanyl-D-alanine + UDP  (cytosol)
   Genes: hpyb:HPOKI102_06090

Subsystem: Peptidoglycan biosynthesis